One subsystem of Path2Models BMID000000142157, a genome-scale metabolic model of Corynebacterium pseudotuberculosis PAT10: 8 reactions and 12 genes.
The model assigns no subsystems; reactions are grouped by the KEGG pathway of their KEGG reaction, so a group may be only a fragment of its pathway. Arrows are two-way because the pipeline did not curate directions.

1. (S)-3-Hydroxybutanoyl-CoA hydro-lyase, EC 4.2.1.-, 4.2.1.116, 4.2.1.17, 4.2.1.55
   H2O + crotonoyl-CoA(4-) <-> (S)-3-hydroxybutanoyl-CoA(4-)  (intracellular)
   Genes: CpPAT10_0611

2. Succinate-semialdehyde:NAD+ oxidoreductase, EC 1.2.1.16, 1.2.1.24
   2 H(+) + NADH(2-) + succinate(2-) <-> 4-oxobutanoate + H2O + NAD(+)  (intracellular)
   Genes: CpPAT10_0640 or CpPAT10_1939

3. Succinate-semialdehyde:NADP+ oxidoreductase, EC 1.2.1.16, 1.2.1.79
   2 H(+) + succinate(2-) + NADPH <-> 4-oxobutanoate + H2O + NADP(+)  (intracellular)
   Genes: CpPAT10_0640 or CpPAT10_1939

4. Succinate:ubiquinone oxidoreductase, EC 1.3.5.1
   succinate(2-) + Ubiquinone <-> Ubiquinol + fumarate(2-)  (intracellular)
   Genes: CpPAT10_0247 or CpPAT10_0248 or CpPAT10_0249

5. pyruvate:pyruvate acetaldehydetransferase (decarboxylating), EC 2.2.1.6, 4.1.3.18
   H(+) + 2 pyruvate <-> CO(2) + 2-acetyllactate  (intracellular)
   Genes: CpPAT10_0890

6. 2-Acetolactate carboxy-lyase, EC 4.1.1.5
   H(+) + 2-acetyllactate <-> CO(2) + (R)-acetoin  (intracellular)
   Genes: CpPAT10_0785

7. pyruvate:ferredoxin 2-oxidoreductase (CoA-acetylating), EC 1.2.7.-, 1.2.7.1
   H(+) + CO(2) + reduced ferredoxin + acetyl-CoA(4-) <-> CoA + oxidized ferredoxin + pyruvate  (intracellular)
   Genes: CpPAT10_0245 or CpPAT10_0257 or CpPAT10_0477 or CpPAT10_1498

8. Acetyl-CoA:formate C-acetyltransferase, EC 1.97.1.4, 2.3.1.54
   CoA + pyruvate <-> acetyl-CoA(4-) + formate  (intracellular)
   Genes: CpPAT10_0257 or CpPAT10_0245 or CpPAT10_0477 or CpPAT10_1498

Subsystem: Butanoate metabolism